Glycolysis/gluconeogenesis in Bacteroides intestinalis 341, DSM 17393
Subsystem of AGORA 1.03 Bacteroides intestinalis 341, DSM 17393, a genome-scale metabolic model of Bacteroides intestinalis 341, DSM 17393. It holds 25 reactions and 33 genes.

1. Acetyl Coenzyme A Synthetase (ACS), EC 6.2.1.1
   acetate + ATP + CoA -> Acetyl-CoA + AMP + Diphosphate  (cytosol)
   Genes: 471870.8.peg.3162

2. pyruvate dehydrogenase (dihydrolipoamide) reversible (PDHbr), EC 2.3.1.12, 2.3.1.168
   S-Acetyldihydrolipoamide + CoA <-> Acetyl-CoA + dihydrolipoamide  (cytosol)
   Genes: 471870.8.peg.4548

3. pyruvate dehydrogenase (dihydrolipoamide dehydrogenase) (PDHc)
   dihydrolipoamide + NAD+ -> H+ + lipoamide + NADH  (cytosol)
   Genes: 471870.8.peg.2235 or 471870.8.peg.4550 or 471870.8.peg.4701 or 471870.8.peg.983

4. pyruvate dehydrogenase (lipoamide) (PDHa), EC 1.2.4.1
   H+ + lipoamide + pyruvate -> S-Acetyldihydrolipoamide + CO2  (cytosol)

5. alcohol dehydrogenase (ethanol) (ALCD2x), EC 1.1.1.1, 1.1.1.71
   ethanol + NAD+ <-> acetaldehyde + H+ + NADH  (cytosol)
   Genes: 471870.8.peg.3323 or 471870.8.peg.3494

6. Enolase (ENO), EC 4.2.1.11
   D-Glycerate 2-phosphate <-> H2O + Phosphoenolpyruvate  (cytosol)
   Genes: 471870.8.peg.3942

7. Pyruvate Kinase (PYK), EC 2.7.1.40
   ADP + H+ + Phosphoenolpyruvate -> ATP + pyruvate  (cytosol)
   Genes: 471870.8.peg.1435

8. Pyruvate,phosphate dikinase. (PPDK), EC 2.7.9.1
   ATP + phosphate + pyruvate -> AMP + H+ + Phosphoenolpyruvate + Diphosphate  (cytosol)
   Genes: 471870.8.peg.2301

9. aldose 1-epimerase (glucose), reversible (GALM1r)
   beta D-glucose <-> D-glucose  (cytosol)
   Genes: 471870.8.peg.1175 or 471870.8.peg.175 or 471870.8.peg.2613 or 471870.8.peg.2628 or 471870.8.peg.867

10. Hexokinase (D-Glucose:ATP) (HEX1), EC 2.7.1.1, 2.7.1.2
   ATP + D-glucose -> ADP + D-Glucose 6-phosphate + H+  (cytosol)
   Genes: 471870.8.peg.168 or 471870.8.peg.4194 or 471870.8.peg.528

11. alpha-D-Glucose 6-phosphate ketol-isomerase (G6PI), EC 5.1.3.15, 5.3.1.9
   D-Glucose 6-phosphate <-> beta-D-glucose 6-phosphate  (cytosol)
   Genes: 471870.8.peg.258

12. beta-D-Glucose 6-phosphate ketol-isomerase (G6PI3), EC 5.3.1.9
   beta-D-glucose 6-phosphate <-> D-Fructose 6-phosphate  (cytosol)
   Genes: 471870.8.peg.258

13. Phosphofructokinase (PFK), EC 2.7.1.11
   ATP + D-Fructose 6-phosphate -> ADP + D-Fructose 1,6-bisphosphate + H+  (cytosol)
   Genes: 471870.8.peg.1291 or 471870.8.peg.205

14. Fructose-Bisphosphate Aldolase (FBA), EC 4.1.2.13
   D-Fructose 1,6-bisphosphate <-> Dihydroxyacetone phosphate + Glyceraldehyde 3-phosphate  (cytosol)
   Genes: 471870.8.peg.3474 or 471870.8.peg.3932

15. Triose-Phosphate Isomerase (TPI), EC 5.3.1.1
   Dihydroxyacetone phosphate <-> Glyceraldehyde 3-phosphate  (cytosol)
   Genes: 471870.8.peg.118

16. Glyceraldehyde-3-Phosphate Dehydrogenase (GAPD), EC 1.2.1.12, 1.2.1.59
   Glyceraldehyde 3-phosphate + NAD+ + phosphate <-> 3-Phospho-D-glyceroyl phosphate + H+ + NADH  (cytosol)
   Genes: 471870.8.peg.4068

17. Phosphoglycerate Kinase (PGK), EC 2.7.2.3
   3-Phospho-D-glycerate + ATP <-> 3-Phospho-D-glyceroyl phosphate + ADP  (cytosol)
   Genes: 471870.8.peg.2953

18. Fructose-Bisphosphatase (FBP), EC 3.1.3.11
   D-Fructose 1,6-bisphosphate + H2O -> D-Fructose 6-phosphate + phosphate  (cytosol)
   Genes: 471870.8.peg.2490

19. Pyrophosphate--fructose 6-phosphate 1-phosphotransferase, beta subunit (EC 2.7.1.90) (PFK(ppi))
   D-Fructose 6-phosphate + Diphosphate -> D-Fructose 1,6-bisphosphate + H+ + phosphate  (cytosol)
   Genes: 471870.8.peg.2672

20. Glucose-6-Phosphate Isomerase (PGI), EC 5.3.1.9
   D-Glucose 6-phosphate <-> D-Fructose 6-phosphate  (cytosol)
   Genes: 471870.8.peg.258

21. phosphoglucomutase (PGMT2)
   beta D-Glucose 1-phosphate <-> beta-D-glucose 6-phosphate  (cytosol)
   Genes: 471870.8.peg.259

22. Phosphoglucomutase (PGMT), EC 5.4.2.2, 5.4.2.5, 5.4.2.8
   D-Glucose 1-phosphate <-> D-Glucose 6-phosphate  (cytosol)
   Genes: 471870.8.peg.3197

23. ATPD-glucose 6-phosphotransferase (HEXb)
   ATP + beta D-glucose -> ADP + beta-D-glucose 6-phosphate + H+  (cytosol)
   Genes: 471870.8.peg.168 or 471870.8.peg.4194 or 471870.8.peg.528

24. Phosphofructokinase (PFK_2), EC 2.7.1.11, 2.7.1.144, 2.7.1.56
   ATP + D-Tagatose 6-phosphate -> ADP + H+ + D-Tagatose 1,6-biphosphate  (cytosol)
   Genes: 471870.8.peg.1291 or 471870.8.peg.205

25. Phosphoglycerate Mutase (PGM), EC 5.4.2.1, 5.4.2.11, 5.4.2.12
   D-Glycerate 2-phosphate <-> 3-Phospho-D-glycerate  (cytosol)
   Genes: 471870.8.peg.1737 or 471870.8.peg.819

Genes: 471870.8.peg.3162, 471870.8.peg.3323, 471870.8.peg.3494, 471870.8.peg.3942, 471870.8.peg.3474, 471870.8.peg.3932, 471870.8.peg.2490, 471870.8.peg.258, 471870.8.peg.1175, 471870.8.peg.175, 471870.8.peg.2613, 471870.8.peg.2628, 471870.8.peg.867, 471870.8.peg.4068, 471870.8.peg.168, 471870.8.peg.4194, 471870.8.peg.528, 471870.8.peg.4548, 471870.8.peg.2235, 471870.8.peg.4550, 471870.8.peg.4701, 471870.8.peg.983, 471870.8.peg.1291, 471870.8.peg.205, 471870.8.peg.2672, 471870.8.peg.2953, 471870.8.peg.1737, 471870.8.peg.819, 471870.8.peg.3197, 471870.8.peg.259, 471870.8.peg.2301, 471870.8.peg.1435, 471870.8.peg.118